Sphingolipid metabolism in Escherichia coli O104 H4 str 11 03439
Subsystem of AGORA2 Escherichia coli O104 H4 str 11 03439, a genome-scale metabolic model of Escherichia coli O104 H4 str 11 03439, version 2.01. It holds 13 reactions and 7 genes.

reaction | equation | compartment | EC | gene rule | PMID
N-Acetyl-D-galactosaminyl-(N-acetylneuraminyl)-D-galactosyl-D-glucosylceramide Hydrolase | N-Acetyl-D-galactosaminyl-1,4-beta-N-acetylneuraminyl-2,3-alpha-D- galactosyl-1,4-beta-D-glucosylceramide + H2O ⇌ N-acetylneuraminate + GA2 | cytosol | - | WP_000871517.1 | -
(N-Acetylneuraminyl)-D-galactosyl-D-glucosylceramide hydrolase | beta-D-Galactosyl-1,4-beta-D-glucosylceramide + N-acetylneuraminate ⇌ alpha-N-acetylneuraminosyl-(2->3)-beta-D-galactosyl-(1->4)-beta-D-glucosylceramide(1-) + H2O | cytosol | - | WP_000871517.1 | -
beta-D-Galactosyl-1,4-beta-D-glucosylceramide galactohydrolase | beta-D-Galactosyl-1,4-beta-D-glucosylceramide + H2O ⇌ D-Galactose + D-glucosyl-N-acylsphingosine | cytosol | - | BAE62_RS11820 | -
beta-D-Galactosyl-1,4-beta-D-glucosylceramide galactohydrolase | beta-D-Galactosyl-1,4-beta-D-glucosylceramide + H2O ⇌ beta D-Galactose + D-glucosyl-N-acylsphingosine | cytosol | - | BAE62_RS11820 | -
Phosphatidate Phosphatase | ceramide 1-phosphate(2-) + H2O → N-acylsphingosine + phosphate | cytosol | 3.1.3.4 | WP_001299673.1 | -
Sphingomyelin Synthase (Homo Sapiens) | N-acylsphingosine + Phosphatidylcholine → diglyceride + sphingomyelin betaine | cytosol | - | WP_000461657.1 | -
Sphingomyelin Phosphodiesterase | H2O + sphingomyelin betaine → choline phosphate(1-) + N-acylsphingosine + H+ | cytosol | 3.1.4.12 | BAE62_RS08880 | -
S-Adenosyl-L-Methionine:Phosphodimethylethanolamine N-Methyltransferase | Phosphodimethylethanolamine + S-Adenosyl-L-methionine ⇌ S-Adenosyl-L-homocysteine + choline phosphate(1-) | cytosol | 2.1.1.103 | WP_000139043.1 | -
S-Adenosyl-L-Methionine:Methylethanolamine Phosphate N-Methyltransferase | N-methylethanolaminium phosphate(1-) + S-Adenosyl-L-methionine ⇌ Phosphodimethylethanolamine + S-Adenosyl-L-homocysteine + 2 H+ | cytosol | 2.1.1.103 | WP_000139043.1 | -
Phosphatidate Phosphatase | H2O + sphingosine 1-phosphate(1-) → phosphate + sphingosine(1+) | cytosol | 3.1.3.4 | WP_001299673.1 | -
Sialidase, Cytosol (Neu2) | N-acetylneuraminosyl-D-galactosyl-N-acetyl-D-galactosaminyl-(N-acetylneuraminosyl)-D-galactosyl-D-glucosylceramide dianion + H2O → N-acetylneuraminate + ganglioside GM1 | cytosol | - | WP_000871517.1 | -
Serine C-Palmitoyltransferase | H+ + Palmitoyl-CoA (n-C16:0CoA) + L-serine → (2S)-1-hydroxy-3-oxooctadecan-2-aminium + CO2 + CoA | cytosol | 2.3.1.50 | WP_000184831.1 | -
3-Sn-Phosphatidate Phosphohydrolase Sphingolipid Metabolism | H2O + (2S,3R)-2-azaniumyl-3-hydroxyoctadecyl phosphate → phosphate + sphinganine(1+) | cytosol | 3.1.3.4 | WP_001299673.1 | -

Genes: WP_000871517.1, BAE62_RS11820, WP_001299673.1, BAE62_RS08880, WP_000184831.1, WP_000461657.1, WP_000139043.1